NGO_556 (aimeepotter/Gc_GENRE_2022): Inorganic Ion Transport and Metabolism
Organism: an organism or community that the file does not name
19 reactions and 16 genes.
The model file names no subsystems; reactions are grouped by the subsystem or pathway that their identifiers have in BiGG, VMH, KEGG or MetaCyc, so a group may be only a fragment of its pathway.

1. Cadmium (Cd+2) transport out via proton antiport (CD2t3pp)
   Cadmium [cytosol] + H [periplasm] => Cadmium [periplasm] + H [cytosol]
   Genes: NGO2127

2. Copper (Cu +1) ABC transporter (CU1abcpp), EC 3.6.3.54
   ATP [cytosol] + Cu [cytosol] + H2O [cytosol] => ADP [cytosol] + Cu [periplasm] + H [cytosol] + Phosphate [cytosol]
   Genes: NGO0685

3. Cuprous Oxidase (Cu+1) (CU1Opp), EC 1.16.3
   4 Cu + 4 H + O2 => 4 Cu2 + 2 H2O  (periplasm)
   Genes: NGO1276

4. Copper transport in via permease (no H+) (CU2tpp)
   Cu2 [periplasm] => Cu2 [cytosol]
   Genes: Orphan

5. Copper (Cu+2) ABC transporter (CU2abcpp), EC 3.6.3, 3.6.3.4
   ATP [cytosol] + Cu2 [cytosol] + H2O [cytosol] => ADP [cytosol] + Cu2 [periplasm] + H [cytosol] + Phosphate [cytosol]
   Genes: NGO0685 or NGO0579

6. Ferroxidase (FEROpp), EC 1.16.3.1
   4 Fe2 + 4 H + O2 => 4 Fe3 + 2 H2O  (periplasm)
   Genes: NGO1276

7. Hydrogen sulfide oxidation (H2SO)
   Hydrogen-sulfide + 2 O2 => 2 H + Sulfate  (cytosol)
   Genes: Orphan

8. Potassium transport in via proton symport (Kt2pp)
   H [periplasm] + potassium [cytosol] => H [cytosol] + potassium [periplasm]
   Genes: NGO1774 or NGO1154

9. Molybdate transport via ABC system (MOBDabcpp), EC 3.6.3.29
   ATP [cytosol] + H2O [cytosol] + Molybdate-MoO4 [periplasm] => ADP [cytosol] + H [cytosol] + Molybdate-MoO4 [cytosol] + Phosphate [cytosol]
   Genes: Orphan

10. Nitrious oxide transport (diffusion) (N2Otpp)
   Nitrous-oxide [periplasm] <=> Nitrous-oxide [cytosol]
   Genes: Sgene

11. Ammonia reversible transport (NH4tpp)
   Ammonium [periplasm] <=> Ammonium [cytosol]
   Genes: NGO0198

12. Nickel (+2) transport in via permease (no H+) (NI2tpp)
   H [periplasm] + nickel [cytosol] => H [cytosol] + nickel [periplasm]
   Genes: Orphan

13. NO transport (diffusion) (NOtpp)
   Nitric-oxide [periplasm] <=> Nitric-oxide [cytosol]
   Genes: Sgene

14. O2 transport via diffusion (O2tpp)
   O2 [periplasm] <=> O2 [cytosol]
   Genes: Sgene

15. Phosphate reversible transport via symport (PIt2rpp)
   H [periplasm] + Phosphate [periplasm] <=> H [cytosol] + Phosphate [cytosol]
   Genes: NGO1581

16. SO2 transport via diffusion (SO2tpp)
   sulfur-dioxide [periplasm] <=> sulfur-dioxide [cytosol]
   Genes: Sgene

17. Sulfate transport via ABC system (SULabcpp), EC 3.6.3.25
   ATP [cytosol] + H2O [cytosol] + Sulfate [periplasm] => ADP [cytosol] + H [cytosol] + Phosphate [cytosol] + Sulfate [cytosol]
   Genes: NGO0445 and NGO0446 and NGO04615

18. Thiosulfate transport via ABC system (TSULabcpp), EC 3.6.3.25
   ATP [cytosol] + H2O [cytosol] + Thiosulfate [periplasm] => ADP [cytosol] + H [cytosol] + Phosphate [cytosol] + Thiosulfate [cytosol]
   Genes: NGO0445 and NGO0446 and NGO04615

19. Zinc (Zn+2) ABC transporter, efflux (ZN2abcpp), EC 3.6.3.5
   ATP [cytosol] + H2O [cytosol] + Zinc [periplasm] => ADP [cytosol] + H [cytosol] + Phosphate [cytosol] + Zinc [cytosol]
   Genes: NGO0168 and NGO0169 and NGO0170